Pathway: Lysine biosynthesis - Bifidobacterium catenulatum subsp. puerorum PV20-2
KEGG pathway bka00300
Organism: Bifidobacterium catenulatum subsp. puerorum PV20-2 (Prokaryotes > Bacteria > Actinomycetota > Bifidobacterium)
Genes are placed on KEGG's reference pathway by orthology. The organism may not use every step.
Only part of this genome's gene assignments is listed here.
Class: Metabolism > Amino acid metabolism

[Reactions]
  4-Phospho-L-aspartate => L-Aspartate 4-semialdehyde. L-Aspartate 4-semialdehyde + Orthophosphate + NADP+ <=> 4-Phospho-L-aspartate + NADPH + H+ (R02291, EC 1.2.1.11). Catalysed by aspartate-semialdehyde dehydrogenase: AH68_00815.
  meso-2,6-Diaminoheptanedioate => L-Lysine. meso-2,6-Diaminoheptanedioate <=> L-Lysine + CO2 (R00451, EC 4.1.1.20). Catalysed by diaminopimelate decarboxylase: AH68_08890.
  2,3,4,5-Tetrahydrodipicolinate => N-Succinyl-2-L-amino-6-oxoheptanedioate. Succinyl-CoA + 2,3,4,5-Tetrahydrodipicolinate + H2O <=> CoA + N-Succinyl-2-L-amino-6-oxoheptanedioate (R04365, EC 2.3.1.117). Catalysed by 2,3,4,5-tetrahydropyridine-2,6-dicarboxylate N-succinyltransferase: AH68_02545.

[Modules complete in this genome]
  Lysine biosynthesis, succinyl-DAP pathway, aspartate => lysine (M00016)
